One subsystem of ST32125_grampos_2022gapclosed (jeremymchacon/comets_protocols), a genome-scale metabolic model of an organism or community that the file does not name: 11 reactions and 17 genes.
The model file names no subsystems; reactions are grouped by the subsystem or pathway that their identifiers have in BiGG, VMH, KEGG or MetaCyc, so a group may be only a fragment of its pathway.

1. Glucose 6-phosphate dehydrogenase, EC 1.1.1.49
   D-Glucose 6-phosphate + NADP+ ⇌ 6-phospho-D-glucono-1,5-lactone + H+ + NADPH  (cytosol)
   Genes: ST2767724329

2. 6-phosphogluconolactonase, EC 3.1.1.31
   6-phospho-D-glucono-1,5-lactone + H2O → 6-Phospho-D-gluconate + H+  (cytosol)
   Genes: G_ST2767729212 or ST2767730264

3. 6-phosphogluconate dehydratase, EC 4.2.1.12
   6-Phospho-D-gluconate → 2-Dehydro-3-deoxy-D-gluconate 6-phosphate + H2O  (cytosol)
   Genes: ST2767730699

4. 2-dehydro-3-deoxy-phosphogluconate aldolase, EC 4.1.2.55
   2-Dehydro-3-deoxy-D-gluconate 6-phosphate → Glyceraldehyde 3-phosphate + Pyruvate  (cytosol)
   Genes: ST2767728810

5. Transaldolase, EC 2.2.1.2
   Glyceraldehyde 3-phosphate + Sedoheptulose 7-phosphate ⇌ D-Erythrose 4-phosphate + D-Fructose 6-phosphate  (cytosol)
   Genes: ST2767729215

6. Transketolase, EC 2.2.1.1
   D-Erythrose 4-phosphate + D-Xylulose 5-phosphate ⇌ D-Fructose 6-phosphate + Glyceraldehyde 3-phosphate  (cytosol)
   Genes: G_ST2767724198 or ST2767724527 or ST2767729216 or (G_ST2767724197 and ST2767724198) or (G_ST2767724198 and ST2767724527)

7. Transketolase, EC 2.2.1.1
   Alpha-D-Ribose 5-phosphate + D-Xylulose 5-phosphate ⇌ Glyceraldehyde 3-phosphate + Sedoheptulose 7-phosphate  (cytosol)
   Genes: G_ST2767724198 or ST2767724527 or ST2767729216 or (G_ST2767724197 and ST2767724198) or (G_ST2767724198 and ST2767724527)

8. Phosphogluconate dehydrogenase, EC 1.1.1.44
   6-Phospho-D-gluconate + NADP+ → CO2 + NADPH + D-Ribulose 5-phosphate  (cytosol)
   Genes: G_ST2767724047 or ST2767724332 or ST2767727161

9. Ribulose 5-phosphate 3-epimerase, EC 5.1.3.1
   D-Ribulose 5-phosphate ⇌ D-Xylulose 5-phosphate  (cytosol)
   Genes: ST2767729758

10. Ribose-5-phosphate isomerase, EC 5.3.1.6
   Alpha-D-Ribose 5-phosphate ⇌ D-Ribulose 5-phosphate  (cytosol)
   Genes: G_ST2767728437 or ST2767730720

11. Glucose 6 phosphate isomerase, EC 5.3.1.9
   D-Glucose 6-phosphate ⇌ Beta D glucose 6 phosphate  (cytosol)

Subsystem: Pentose phosphate pathway